2026093.4 (emmamglass/Gardnerella_Pangenome): Arginine and proline metabolism
Organism: Bifidobacteriaceae bacterium NR016
14 reactions and 10 genes.
The model file names no subsystems; reactions are grouped by the subsystem or pathway that their identifiers have in BiGG, VMH, KEGG or MetaCyc, so a group may be only a fragment of its pathway.
Gene identifiers with a prefix, such as gva:HMPREF0424_0647, appear to be sequence matches in KEGG and can belong to other species.

1. HPROa, EC 1.5.1.2
   trans-4-Hydroxy-L-proline + NAD <-> 3-Hydroxy-L-1-pyrroline-5-carboxylate + NADH + 2 H+  (cytosol)
   Genes: gva:HMPREF0424_0647

2. L-hydroxyproline dehydrogenase (NADP), EC 1.5.1.2
   NADP + trans-4-Hydroxy-L-proline <-> NADPH + 2 H+ + 3-Hydroxy-L-1-pyrroline-5-carboxylate  (cytosol)
   Genes: gva:HMPREF0424_0647

3. Acetyl-Coa:Putrescine N-Acetyltransferase, EC 2.3.1.57
   Acetyl-CoA + Putrescine -> N-Acetylputrescine + CoA + H+  (cytosol)
   Genes: vmi:AL543_00640

4. 4-Guanidinobutanamide amidohydrolase, EC 3.5.1.4
   4-Guanidinobutanamide + H2O -> 4-Guanidinobutanoate + NH3  (cytosol)
   Genes: lagg:B0E33_10030

5. L-erythro-4-Hydroxyglutamate:2-oxoglutarate aminotransferase, EC 2.6.1.1, 2.6.1.23
   (2S,4R)-2-amino-4-hydroxypentanedioate + 2-Oxoglutarate <-> (2R)-2-hydroxy-4-oxopentanedioate + L-Glutamate  (cytosol)
   Genes: gva:HMPREF0424_1220

6. ATP-L-glutamate 5-phosphotransferase, EC 2.7.2.11
   ATP + L-Glutamate <-> ADP + L-Glutamyl 5-phosphate  (cytosol)
   Genes: gva:HMPREF0424_1221

7. Glutamate-5-Semialdehyde Dehydrogenase, Glyoxysome, EC 1.2.1.41
   L-Glutamyl 5-phosphate + NADPH + H+ -> L-Glutamate5-semialdehyde + NADP + Phosphate  (cytosol)
   Genes: gva:HMPREF0424_1018

8. rxn05124, EC 1.4.3.-, 1.4.3.M3
   gamma-L-Glutamylputrescine + H2O + O2 -> gamma-glutamyl-gamma-butyraldehyde + H2O2 + NH3  (cytosol)
   Genes: bac:BamMC406_5161

9. Canavanase, EC 3.5.3.1
   H2O + L-Arginine <-> Ornithine + Urea  (cytosol)

10. L-Ornithine Ammonia-Lyase (Cyclizing; L-Proline-Forming), EC 4.3.1.12
   Ornithine -> L-Proline + NH3  (cytosol)
   Genes: car:cauri_1343

11. Proline Racemase, EC 5.1.1.4
   L-Proline -> D-Proline  (cytosol)
   Genes: hdi:HDIA_0807

12. 1-pyrroline-5-carboxylate reductase, EC 1.5.1.2
   NADP + L-Proline <-> 1-Pyrroline-5-carboxylate + NADPH + 2 H+  (cytosol)
   Genes: gva:HMPREF0424_0647

13. 1-pyrroline-5-carboxylate reductase, EC 1.5.1.2
   NAD + L-Proline <-> NADH + 2 H+ + 1-Pyrroline-5-carboxylate  (cytosol)
   Genes: gva:HMPREF0424_0647

14. rxn05776, EC 3.4.11.5
   L-Proline -> H2O  (cytosol)
   Genes: rsa:RSal33209_1811